Lactobacillus paracasei strain IIA (Tjmoutinho/Lactobacillus): Arginine and proline metabolism
Organism: Lacticaseibacillus paracasei
11 reactions and 9 genes.
The model file names no subsystems; reactions are grouped by the subsystem or pathway that their identifiers have in BiGG, VMH, KEGG or MetaCyc, so a group may be only a fragment of its pathway.

1. ATP:L-glutamate 5-phosphotransferase, EC 2.7.2.11
   ATP + L-Glutamate ⇌ ADP + L-Glutamyl 5-phosphate  (cytosol)
   Genes: 1597__SBML_DOToSBML_DOT__peg_._2537

2. L-glutamate-5-semialdehyde:NADP+ 5-oxidoreductase (phosphorylating), EC 1.2.1.41
   NADPH + H+ + L-Glutamyl 5-phosphate → NADP + Phosphate + L-Glutamate5-semialdehyde  (cytosol)
   Genes: 1597__SBML_DOToSBML_DOT__peg_._2538

3. L-glutamate 5-semialdehyde dehydratase (spontaneous)
   L-Glutamate5-semialdehyde → H2O + H+ + 1-Pyrroline-5-carboxylate  (cytosol)

4. L-Proline:NADP+ 5-oxidoreductase, EC 1.5.1.2
   NADP + L-Proline ⇌ NADPH + 2 H+ + 1-Pyrroline-5-carboxylate  (cytosol)
   Genes: 1597__SBML_DOToSBML_DOT__peg_._3059

5. L-Proline:NAD+ 5-oxidoreductase, EC 1.5.1.2
   NAD + L-Proline ⇌ NADH + 2 H+ + 1-Pyrroline-5-carboxylate  (cytosol)
   Genes: 1597__SBML_DOToSBML_DOT__peg_._3059

6. gamma-glutamyl-gamma aminobutyric acid dehydrogenase, EC 1.2.1.-
   H2O + NADP + gamma-glutamyl-gamma-butyraldehyde → NADPH + 2 H+ + gamma-Glutamyl-GABA  (cytosol)
   Genes: 1597__SBML_DOToSBML_DOT__peg_._1840

7. 4-aminobutanal:NAD+ 1-oxidoreductase, EC 1.2.1.-, 1.2.1.19, 1.2.1.3
   H2O + NAD + 4-Aminobutanal → NADH + 2 H+ + GABA  (cytosol)
   Genes: 1597__SBML_DOToSBML_DOT__peg_._1840 or 1597__SBML_DOToSBML_DOT__peg_._2474

8. L-Arginine:4-aminobutanoate amidinotransferase, EC 2.1.4.1
   L-Arginine + GABA ⇌ Ornithine + 4-Guanidinobutanoate  (cytosol)
   Genes: 1597__SBML_DOToSBML_DOT__peg_._2168

9. L-ornithine carboxy-lyase (putrescine-forming), EC 4.1.1.17
   Ornithine + H+ → CO2 + Putrescine  (cytosol)
   Genes: 1597__SBML_DOToSBML_DOT__peg_._114 or 1597__SBML_DOToSBML_DOT__peg_._1843

10. L-ornithine ammonia-lyase (cyclizing; L-proline-forming), EC 4.3.1.12
   Ornithine ⇌ NH3 + L-Proline  (cytosol)
   Genes: 1597__SBML_DOToSBML_DOT__peg_._1569

11. rxn05126, EC 1.2.1.-
   H2O + NAD + gamma-glutamyl-gamma-butyraldehyde → NADH + 2 H+ + gamma-Glutamyl-GABA  (cytosol)
   Genes: 1597__SBML_DOToSBML_DOT__peg_._1840